Model Exported from COBRA Toolbox (Rimmi-K/chkn26): Exchange and demand reactions
Organism: an organism or community that the file does not name
221 reactions.

Boundary reactions, extracellular Space, leaves the system: Albumin; S-Adenosyl-L-homocysteine; maltoheptaose; 4-Aminobutanal; Bicarbonate; Acetoacetate; Adenosine; 2-Oxoglutarate; Butyrate (n-C4:0); L-cysteinylglycine; carbon dioxide; Cytidine; Deoxyadenosine; Deoxycytidine; Deoxyguanosine; Deoxyuridine; Fe2+; Fe3+; D-Galactose; Glycine betaine; Glycylleucine; Glycylphenylalanine; Glycylproline; Inosine; (S)-malate(2-); Ornithine; Diphosphate; Succinate; Thymidine; Urea; Uridine; Nicotinate; Dodecanoate (n-C12:0); Oxaloacetate; Formate; 2 Hydroxybutyrate; Ammonium; acetate; 10-formyltetrahydrofolate-[Glu](5); 10-formyltetrahydrofolate-[Glu](6); 10-formyltetrahydrofolate-[Glu](7); L-3-Amino-isobutanoate; D-3-Amino-isobutanoate; pentaglutamyl folate (DHF); pentaglutamyl folate (THF); hexaglutamyl folate (DHF); hexaglutamyl folate (THF); heptaglutamyl folate (DHF); heptaglutamyl folate (THF); acetylcholine; sialyl (1,3) sialyl (2,6) galactosylgloboside; sialyl (2,3) sialyl (2,6) galactosylgloboside; ADP; 1-alkyl 2-lysoglycerol 3-phosphocholine; Beta-Alanine; D-alanine; aldosterone; AMP; Arachidic acid; arachidonate; L-Ascorbate; D-Aspartate; ATP; 3,5-cyclic AMP(1-); Cholate; chitin; CMP; L-Carnitine; diglyceride; Dehydroepiandrosterone sulfate; 7,8-Dihydrofolate; Dopamine; Estrone 3-sulfate; L-fucose; globoside; Glycocholate; GD1beta; GDP; 5-L-Glutamyl-L-alanine; glycogen, structure 2 (glycogenin-1,6-{7[1,4-Glc], 4[1,4-Glc]}); glycogen, structure 4 (glycogenin-1,6-{2[1,4-Glc], [1,4-Glc]}); GMP; GP1c; GQ1balpha; Guanosine; GTP; Hydrogen peroxide; Hexadecanoate (n-C16:0); histamium; Heparan sulfate proteoglycan; IDP(3-); IMP; keratan sulfate I; keratan sulfate I, degradation product 1; keratan sulfate II (core 2-linked); keratan sulfate II (core 4-linked); (R)-lactate; L-cystine; Lipoate; Linoleic acid (all cis C18:2) n-6; lysophosphatidylcholine; monoacylglycerol 2; methylglyoxal; Nicotinamide adenine dinucleotide; Nicotinamide adenine dinucleotide phosphate; Nitric oxide; Norepinephrine; Octadecanoate (n-C18:0); Octadecenoate (n-C18:1); 1-alkyl 2-acteylglycerol 3-phosphocholine; Phosphatidylcholine; Phosphatidylethanolamine (gallus gallus); Prostaglandin D2; Prostaglandin E1; Prostaglandin E2; Prostaglandin F2alpha; D-ribitol; R total; R total 2 position; R total 3 position; PA6; de-Fuc form of PA6; Serotonin; starch, structure 1 (1,6-{7[1,4-Glc], 4[1,4-Glc]}); starch, structure 2 (1,6-{2[1,4-Glc], [1,4-Glc]}); triglyceride; Taurochenodeoxycholate; 5,6,7,8-Tetrahydrofolate; L-thyroxine; Tetradecanoate (n-C14:0); UDP; UMP; Urate; UTP; Cholesterol ester; Decanoate (n-C10:0); Hypoxanthine; Pyridoxine; Vitamin B12; Bilirubin; Creatinin; cortisol; Testosterone; progesterone; Vitamin E; Vitamin A; Biocytin; Acetone; Xanthurenic acid; Protoheme.
Boundary reactions, extracellular Space, leaves the system: bis(beta-glucosyluronate)bilirubin; Tyr-194 of apo-glycogenin protein (primer for glycogen synthesis); glycogen, structure 5 (glycogenin-2[1,4-Glc]); Maltose; maltotriose; Maltotetraose; maltopentaose; Maltohexaose; maltoheptaose; phosphorylase-limit dextrin (glycogenin-1,6{4[1,4-Glc], 4[1,4-Glc]}); 4-hydroperoxy-2-nonenal; Uroporphyrin I; 5-Amino-4-oxopentanoate; 4-hydroxy-2-nonenal; hydroxide ion; trans-Hexadec-2-enoyl carnitine; Hexadecenoyl carnitine; 7-alpha,25-Dihydroxycholesterol; L-Palmitoylcarnitine; Malonyl-CoA; N(2)-acetyl-L-ornithine; 4-methylpentanal; Pyruvate; Citrate.
Boundary reactions, extracellular Space, both ways: L-Asparagine; L-Aspartate; L-glutamate(1-); proton; Water; L-Isoleucine; Potassium; L-Lactate; L-Leucine; L-lysinium(1+); L-Methionine; Sodium; O2; hydrogenphosphate; L-Proline; L-Serine; sulfate; L-Valine; Glycine; L-Cysteine; L-Alanine; L-Histidine; L-Threonine; L-Glutamine; L-phenylalanine; L-Tyrosine; L-Arginine; Choline; Chsterol c; Reduced glutathione; iodide; Myo-Inositol; Nicotinamide; D-glucose; Magnesium; Chloride; Calcium; Thiamin; Riboflavin; Folate; Biotin; L-Tryptophan; (R)-Pantothenate; Pyridoxal.
Boundary reactions, extracellular Space, closed by default: 5-Methyltetrahydrofolate; trans-4-hydroxy-L-proline; Hexadecenoate (n-C16:1).